Path2Models BMID000000141440: Phenylalanine, tyrosine and tryptophan biosynthesis
Organism: Archaeoglobus profundus (strain DSM 5631 / JCM 9629 / NBRC 100127 / Av18)
28 reactions and 32 genes.
The model assigns no subsystems; reactions are grouped by the KEGG pathway of their KEGG reaction, so a group may be only a fragment of its pathway. Arrows are two-way because the pipeline did not curate directions.

- H2O + D-glyceraldehyde 3-phosphate + L-tryptophan zwitterion <=> L-serine + (1S,2R)-1-C-(indol-3-yl)glycerol 3-phosphate(2-) in the intracellular. L-serine hydro-lyase [adding 1-C-(indol-3-yl)glycerol 3-phosphate; L-tryptophan and glyceraldehyde-3-phosphate-forming] (EC 4.2.1.20), encoded by trpA or trpB or ARCPR_RS07805 or MetaCyc_GJI1_212_MONOMER or MetaCyc_GJI1_211_MONOMER. KEGG R02722.
- indole + D-glyceraldehyde 3-phosphate <=> (1S,2R)-1-C-(indol-3-yl)glycerol 3-phosphate(2-) in the intracellular. (1S,2R)-1-C-(indol-3-yl)glycerol 3-phosphate D-glyceraldehyde-3-phosphate-lyase (EC 4.1.2.8, 4.2.1.20), encoded by trpA or MetaCyc_GJI1_212_MONOMER or MetaCyc_GJI1_211_MONOMER. KEGG R02340.
- H(+) + 1-(2-carboxylatophenylamino)-1-deoxy-D-ribulose 5-phosphate(3-) <=> CO(2) + H2O + (1S,2R)-1-C-(indol-3-yl)glycerol 3-phosphate(2-) in the intracellular. 1-(2-Carboxyphenylamino)-1-deoxy-D-ribulose-5-phosphate carboxy-lyase(cyclizing) (EC 4.1.1.48), encoded by trpC or MetaCyc_GJI1_219_MONOMER. KEGG R03508.
- H(+) + prephenate <=> CO(2) + H2O + keto-phenylpyruvate in the intracellular. prephenate hydro-lyase (decarboxylating; phenylpyruvate-forming) (EC 1.3.1.12, 4.2.1.51, 4.2.1.91), encoded by pheA or MetaCyc_GJI1_1594_MONOMER. KEGG R01373.
- H(+) + L-arogenate(1-) <=> CO(2) + H2O + L-phenylalanine in the intracellular. L-arogenate hydro-lyase (decarboxylating; L-phenylalanine-forming) (EC 4.2.1.51, 4.2.1.91), encoded by pheA. KEGG R00691.
- 2-oxoglutarate + L-phenylalanine <=> keto-phenylpyruvate + L-glutamate in the intracellular. L-Phenylalanine:2-oxoglutarate aminotransferase (EC 2.6.1.1, 2.6.1.24, 2.6.1.42, 2.6.1.5, 2.6.1.57, 2.6.1.58, 2.6.1.60, 2.6.1.7, 2.6.1.9), encoded by hisC or hisC or ARCPR_RS02650 or ARCPR_RS07190. KEGG R00694.
- 2-oxoglutarate + L-tyrosine zwitterion <=> 3-(4-hydroxyphenyl)pyruvate + L-glutamate in the intracellular. L-tyrosine:2-oxoglutarate aminotransferase (EC 2.6.1.1, 2.6.1.5, 2.6.1.57, 2.6.1.9), encoded by ARCPR_RS02650 or ARCPR_RS07190 or hisC or hisC. KEGG R00734.
- H(+) + H2O + dioxygen + L-tyrosine zwitterion <=> H(+) + NH4(+) + 3-(4-hydroxyphenyl)pyruvate + hydrogen peroxide in the intracellular. L-Tyrosine:oxygen oxidoreductase (deaminating) (EC 1.4.3.2), encoded by ARCPR_RS02650 or hisC or hisC or ARCPR_RS07190. KEGG R00729.
- pyruvate + L-tyrosine zwitterion <=> 3-(4-hydroxyphenyl)pyruvate + L-alanine zwitterion in the intracellular. L-tyrosine:pyruvate aminotransferase (EC 2.6.1.58), encoded by ARCPR_RS02650 or hisC or hisC or ARCPR_RS07190. KEGG R09254.
- pyruvate + L-phenylalanine <=> keto-phenylpyruvate + L-alanine zwitterion in the intracellular. L-phenylalanine:pyruvate aminotransferase (EC 2.6.1.58), encoded by ARCPR_RS02650 or hisC or hisC or ARCPR_RS07190. KEGG R00692.
- H2O + NAD(+) + L-phenylalanine <=> H(+) + NADH(2-) + NH4(+) + keto-phenylpyruvate in the intracellular. L-phenylalanine:NAD+ oxidoreductase (deaminating) (EC 1.4.1.20, 1.4.1.9), encoded by ARCPR_RS02650 or hisC or hisC or ARCPR_RS07190. KEGG R00688.
- H2O + 2-amino-2,3,7-trideoxy-D-lyxo-hept-6-ulosonate + NAD(+) <=> H(+) + NADH(2-) + NH4(+) + (-)-3-dehydroquinate in the intracellular. R08569 (EC 1.4.1.-, 1.4.1.24), encoded by ARCPR_RS04850. KEGG R08569.
- H2O + 3-Dehydroshikimate <=> (-)-3-dehydroquinate in the intracellular. 3-Dehydroquinate hydro-lyase (EC 4.2.1.10), encoded by aroD or MetaCyc_GJI1_1709_MONOMER. KEGG R03084.
- (-)-3-dehydroquinate + phosphate <=> 7-phospho-2-dehydro-3-deoxy-D-arabino-heptonate in the intracellular. 2-Dehydro-3-deoxy-D-arabino-heptonate 7-phosphate phosphate-lyase (cyclyzing) (EC 4.2.3.4, 4.6.1.3), encoded by MetaCyc_GJI1_1001_MONOMER. KEGG R03083.
- H(+) + NADH(2-) + 3-Dehydroshikimate <=> shikimate + NAD(+) in the intracellular. shikimate:NAD+ 3-oxidoreductase (EC 1.1.1.-, 1.1.1.25, 1.1.1.282), encoded by aroE. KEGG R06847.
- H(+) + 3-phosphoshikimate + ADP <=> ATP + shikimate in the intracellular. ATP:shikimate 3-phosphotransferase (EC 2.7.1.71), encoded by ARCPR_RS00165 or MetaCyc_GJI1_34_MONOMER. KEGG R02412.
- H(+) + NADPH + 3-Dehydroshikimate <=> NADP(+) + shikimate in the intracellular. Shikimate:NADP+ 3-oxidoreductase (EC 1.1.1.25, 1.1.1.282), encoded by aroE or MetaCyc_GJI1_896_MONOMER. KEGG R02413.
- 3-Dehydroshikimate + pyrroloquinoline quinol(3-) <=> pyrroloquinoline quinone + shikimate in the intracellular. Shikimate:pyrroloquinoline-quinone 3-oxidoreductase (EC 1.1.5.8, 1.1.99.25), encoded by aroE. KEGG R02415.
- H(+) + anthranilate + H2O + pyruvate <=> NH4(+) + chorismate(2-) in the intracellular. chorismate pyruvate-lyase (amino-accepting; anthranilate-forming) (EC 4.1.3.27), encoded by ARCPR_RS01050 or ARCPR_RS01055. KEGG R00985.
- chorismate(2-) + phosphate <=> 5-O-(1-carboxylatovinyl)-3-phosphonatoshikimate in the intracellular. 5-O-(1-Carboxyvinyl)-3-phosphoshikimate phosphate-lyase (chorismate-forming) (EC 4.2.3.5), encoded by aroC or MetaCyc_GJI1_483_MONOMER. KEGG R01714.
- 3-phosphoshikimate + phosphoenolpyruvate <=> 5-O-(1-carboxylatovinyl)-3-phosphonatoshikimate + phosphate in the intracellular. Phosphoenolpyruvate:3-phosphoshikimate 5-O-(1-carboxyvinyl)-transferase (EC 2.5.1.19), encoded by aroA or MetaCyc_GJI1_948_MONOMER. KEGG R03460.
- H(+) + anthranilate + pyruvate + L-glutamate <=> chorismate(2-) + L-glutamine zwitterion in the intracellular. Chorismate pyruvate-lyase (amino-accepting) (EC 4.1.3.27), encoded by ARCPR_RS01050 or ARCPR_RS01055 or MetaCyc_GJI1_217_MONOMER. KEGG R00986.
- chorismate(2-) <=> prephenate in the intracellular. Chorismate pyruvatemutase (EC 5.4.99.5), encoded by pheA. KEGG R01715.
- H2O + dioxygen + L-phenylalanine <=> NH4(+) + keto-phenylpyruvate + hydrogen peroxide in the intracellular. L-Phenylalanine:oxygen oxidoreductase (deaminating) (EC 1.4.3.2), encoded by ARCPR_RS02650 or hisC or hisC or ARCPR_RS07190. KEGG R00689.
- H2O + L-tryptophan zwitterion <=> indole + L-serine in the intracellular. L-serine hydro-lyase (adding indole; L-tryptophan-forming) (EC 4.2.1.122, 4.2.1.20), encoded by trpB or ARCPR_RS07805 or trpA or MetaCyc_GJI1_212_MONOMER or MetaCyc_GJI1_211_MONOMER. KEGG R00674.
- anthranilate + 5-phosphoribosyl diphosphate <=> diphosphate(3-) + N-(5-phosphonato-beta-D-ribosyl)anthranilate in the intracellular. N-(5-Phospho-D-ribosyl)anthranilate:pyrophosphate phosphoribosyl-transferase (EC 2.4.2.18), encoded by trpD or MetaCyc_GJI1_218_MONOMER. KEGG R01073.
- N-(5-phosphonato-beta-D-ribosyl)anthranilate <=> 1-(2-carboxylatophenylamino)-1-deoxy-D-ribulose 5-phosphate(3-) in the intracellular. N-(5-Phospho-beta-D-ribosyl)anthranilate ketol-isomerase (EC 5.3.1.24), encoded by ARCPR_RS01045 or MetaCyc_GJI1_215_MONOMER. KEGG R03509.
- 2-amino-2,3,7-trideoxy-D-lyxo-hept-6-ulosonate + 2,3-dioxopropyl phosphate <=> 1-deoxy-D-threo-hexo-2,5-diulose 6-phosphate + L-aspartate 4-semialdehyde in the intracellular. R08568 (EC 2.2.1.10), encoded by ARCPR_RS04070. KEGG R08568.

Genes: trpA, trpB, ARCPR_RS07805, MetaCyc_GJI1_212_MONOMER, MetaCyc_GJI1_211_MONOMER, ARCPR_RS02650, ARCPR_RS07190, hisC, aroC, MetaCyc_GJI1_483_MONOMER, trpC, MetaCyc_GJI1_219_MONOMER, ARCPR_RS01045, MetaCyc_GJI1_215_MONOMER, trpD, MetaCyc_GJI1_218_MONOMER, ARCPR_RS01050, ARCPR_RS01055, MetaCyc_GJI1_217_MONOMER, pheA, MetaCyc_GJI1_1594_MONOMER, aroA, MetaCyc_GJI1_948_MONOMER, ARCPR_RS00165, MetaCyc_GJI1_34_MONOMER, aroE, MetaCyc_GJI1_896_MONOMER, aroD, MetaCyc_GJI1_1709_MONOMER, ARCPR_RS04850, ARCPR_RS04070, MetaCyc_GJI1_1001_MONOMER